Pathway: Novobiocin biosynthesis - Hydrogenophaga sp. PBC
KEGG pathway hyb00401
Organism: Hydrogenophaga sp. PBC (Prokaryotes > Bacteria > Betaproteobacteria > Hydrogenophaga)
The steps and any description are KEGG's general ones. This genome's genes are matched to them by orthology.
Class: Metabolism > Biosynthesis of other secondary metabolites

## Reactions
- L-Tyrosine <=> 3-(4-Hydroxyphenyl)pyruvate. L-Tyrosine + 2-Oxoglutarate <=> 3-(4-Hydroxyphenyl)pyruvate + L-Glutamate (R00734, EC 2.6.1.57, 2.6.1.9). Catalysed by histidinol-phosphate aminotransferase: Q5W_08820, Q5W_02285, Q5W_16050; aromatic-amino-acid transaminase: Q5W_10540.
- Prephenate => 3-(4-Hydroxyphenyl)pyruvate. Prephenate + NAD+ <=> 3-(4-Hydroxyphenyl)pyruvate + CO2 + NADH + H+ (R01728, EC 1.3.1.12). Catalysed by prephenate dehydrogenase: Q5W_06475.
